ecoli_k12_genome (kshitijtandon/fisabio-gapseq-workshop): tetrahydromonapterin biosynthesis
Organism: an organism or community that the file does not name
5 reactions and 1 gene.

1. GTP 7,8-8,9-dihydrolase (rxn00299_c0), EC 3.5.4.16
   H2O + GTP → 2 H+ + Formate + 7,8-Dihydroneopterin 3'-triphosphate  (cytosol)
   Genes: NP_416658.1

2. formamidopyrimidine nucleoside triphosphate amidohydrolase (rxn03419_c0), EC 3.5.4.16
   H2O + Formamidopyrimidine nucleoside triphosphate ⇌ H+ + Formate + 2,5-Diaminopyrimidine nucleoside triphosphate  (cytosol)
   Genes: NP_416658.1

3. 2,5-Diaminopyrimidine nucleoside triphosphate mutase (rxn03421_c0), EC 3.5.4.16
   2,5-Diaminopyrimidine nucleoside triphosphate ⇌ 2,5-Diamino-6-(5'-triphosphoryl-3',4'-trihydroxy-2'-oxopentyl)- amino-4-oxopyrimidine  (cytosol)
   Genes: NP_416658.1

4. 2-Amino-4-hydroxy-6-(erythro-1,2,3-trihydroxypropyl) dihydropteridine triphosphate hydrolase (rxn03174_c0), EC 3.5.4.16
   2,5-Diamino-6-(5'-triphosphoryl-3',4'-trihydroxy-2'-oxopentyl)- amino-4-oxopyrimidine → H2O + 7,8-Dihydroneopterin 3'-triphosphate  (cytosol)
   Genes: NP_416658.1

5. GTP 8,9-hydrolase (rxn00302_c0), EC 3.5.4.16
   H2O + GTP → H+ + Formamidopyrimidine nucleoside triphosphate  (cytosol)
   Genes: NP_416658.1